One subsystem of S65_minglc_871_04-11-2021 (andreas-wagner-uzh/community-assembly-2022), a genome-scale metabolic model of an organism or community that the file does not name: 4 reactions.
The model file names no subsystems; reactions are grouped by the subsystem or pathway that their identifiers have in BiGG, VMH, KEGG or MetaCyc, so a group may be only a fragment of its pathway.

- dxyl5p + 3-Amino-2-oxopropyl phosphate → 2 H2O + Phosphate + pdx5p in the cytosol. pyridoxine 5'-phosphate synthase, no gene assigned.
- H2O + O2 + pydam ⇌ NH3 + H2O2 + pydx in the cytosol. Pyridoxamine:oxygen oxidoreductase (deaminating), no gene assigned.
- O2 + pydxn ⇌ H2O2 + pydx in the cytosol. Pyridoxine:oxygen oxidoreductase (deaminating), no gene assigned.
- 2-Oxoglutarate + pydam ⇌ glu-D + pydx in the cytosol. pyridoxamine:2-oxoglutarate aminotransferase, no gene assigned.

Subsystem: Vitamin B6 metabolism